Pathway: Ubiquinone and other terpenoid-quinone biosynthesis - Helicobacter pylori oki112
KEGG pathway hpyc00130
Organism: Helicobacter pylori oki112 (Prokaryotes > Bacteria > Campylobacterota > Helicobacter)
Derived from the reference map by orthology, which does not show that the pathway is active here.
Class: Metabolism > Metabolism of cofactors and vitamins

Menaquinone biosynthesis, modified futalosine pathway (module M00931, complete in this genome)
1. Chorismate => 3-[(1-Carboxyvinyl)oxy]benzoate. Chorismate <=> 3-[(1-Carboxyvinyl)oxy]benzoate + H2O (R10666, EC 4.2.1.151). Catalysed by chorismate dehydratase: HPOKI112_03140.
2. 3-[(1-Carboxyvinyl)oxy]benzoate => 6-Amino-6-deoxyfutalosine. S-Adenosyl-L-methionine + 3-[(1-Carboxyvinyl)oxy]benzoate + H2O <=> 6-Amino-6-deoxyfutalosine + L-Methionine + HCO3- (R10667, EC 2.5.1.120). Catalysed by aminodeoxyfutalosine synthase: HPOKI112_03770.
3. 6-Amino-6-deoxyfutalosine => Dehypoxanthine futalosine. 6-Amino-6-deoxyfutalosine + H2O <=> Dehypoxanthine futalosine + Adenine (R10668, EC 3.2.2.30). Catalysed by adenosylhomocysteine/aminodeoxyfutalosine nucleosidase: HPOKI112_00725.
4. Dehypoxanthine futalosine => Cyclic dehypoxanthine futalosine. Dehypoxanthine futalosine + S-Adenosyl-L-methionine <=> Cyclic dehypoxanthine futalosine + 5'-Deoxyadenosine + L-Methionine (R08588, EC 1.21.98.1). Catalysed by cyclic dehypoxanthinyl futalosine synthase: HPOKI112_03760.
5. Cyclic dehypoxanthine futalosine => 1,4-Dihydroxy-6-naphthoate. Cyclic dehypoxanthine futalosine <=> 1,4-Dihydroxy-6-naphthoate + Glycerone (R08589, EC 4.1.99.29). Catalysed by 5,8-dihydroxy-2-naphthoate synthase: HPOKI112_01055.

Further reactions
* 4-Hydroxybenzoate + all-trans-Polyprenyl diphosphate => 4-Hydroxy-3-polyprenylbenzoate. all-trans-Polyprenyl diphosphate + 4-Hydroxybenzoate <=> 4-Hydroxy-3-polyprenylbenzoate + Diphosphate (R05000, EC 2.5.1.39). Catalysed by 4-hydroxybenzoate polyprenyltransferase: HPOKI112_00455.
* 2-Methoxy-6-all-trans-polyprenyl-1,4-benzoquinol => 5-Methoxy-2-methyl-3-(all-trans-polyprenyl)benzene-1,4-diol. S-Adenosyl-L-methionine + 2-Methoxy-6-all-trans-polyprenyl-1,4-benzoquinol <=> S-Adenosyl-L-homocysteine + 5-Methoxy-2-methyl-3-(all-trans-polyprenyl)benzene-1,4-diol (R09737, EC 2.1.1.201). Catalysed by demethylmenaquinone methyltransferase / 2-methoxy-6-polyprenyl-1,4-benzoquinol methylase: HPOKI112_07515.
* Demethylmenaquinol => Menaquinol. Demethylmenaquinol + S-Adenosyl-L-methionine <=> Menaquinol + S-Adenosyl-L-homocysteine (R09736, EC 2.1.1.163). Catalysed by demethylmenaquinone methyltransferase / 2-methoxy-6-polyprenyl-1,4-benzoquinol methylase: HPOKI112_07515.
* 4-Hydroxy-3-polyprenylbenzoate => 2-Polyprenylphenol. 2-Polyprenylphenol + CO2 <=> 4-Hydroxy-3-polyprenylbenzoate (R04985, EC 4.1.1.98). Catalysed by 4-hydroxy-3-polyprenylbenzoate decarboxylase: HPOKI112_05590; flavin prenyltransferase: HPOKI112_07480.
* 6-Amino-6-deoxyfutalosine => Futalosine. 6-Amino-6-deoxyfutalosine + H2O <=> Futalosine + Ammonia (R10695, EC 3.5.4.40). Catalysed by aminodeoxyfutalosine deaminase: HPOKI112_01625.
* 2-Polyprenyl-6-methoxy-1,4-benzoquinone + S-Adenosyl-L-methionine <=> 2-Polyprenyl-3-methyl-6-methoxy-1,4-benzoquinone + S-Adenosyl-L-homocysteine (R08774). Catalysed by demethylmenaquinone methyltransferase / 2-methoxy-6-polyprenyl-1,4-benzoquinol methylase: HPOKI112_07515.

Modules complete in this genome
* Menaquinone biosynthesis, modified futalosine pathway (M00931)
